A_muciniphila_BAA835 (cumbof/muODE): cob(II)yrinate a,c-diamide biosynthesis I (early cobalt insertion)
Organism: an organism or community that the file does not name
3 reactions and 1 gene.

- 2 S-Adenosyl-L-methionine + UroporphyrinogenIII <=> H+ + 2 S-Adenosyl-homocysteine + Precorrin 2 in the cytosol. S-Adenosyl-L-methionine:uroporphyrin-III C-methyltransferase (EC 2.1.1.107), encoded by NC_010655_1_899.
- S-Adenosyl-L-methionine + UroporphyrinogenIII <=> H+ + S-Adenosyl-homocysteine + Precorrin 1 in the cytosol. S-adenosyl-L-methionine:uroporphyrinogen-III C-methyltransferase (EC 2.1.1.107), encoded by NC_010655_1_899.
- S-Adenosyl-L-methionine + Precorrin 1 <=> S-Adenosyl-homocysteine + Precorrin 2 in the cytosol. S-adenosyl-L-methionine:precorrin-1 C-methyltransferase (EC 2.1.1.107), encoded by NC_010655_1_899.